One subsystem of Path2Models BMID000000140922, a genome-scale metabolic model of Thermococcus sp. (strain CGMCC 1.5172 / 4557): 25 reactions and 47 genes.
The model assigns no subsystems; reactions are grouped by the KEGG pathway of their KEGG reaction, so a group may be only a fragment of its pathway. Arrows are two-way because the pipeline did not curate directions.

reaction | equation | compartment | EC | gene rule | PMID
L-Cysteine:tRNA(Cys) ligase (AMP-forming) | H(+) + ATP + L-cysteine zwitterion + tRNA(Cys) ⇌ diphosphate(3-) + AMP + L-cysteinyl-tRNA(Cys) | intracellular | 6.1.1.16 | cysS or MetaCyc_GHEX_411_MONOMER | -
L-glutamate:tRNA(Glu) ligase (AMP-forming) | ATP + L-glutamate + tRNA(Glu) ⇌ diphosphate(3-) + AMP + L-glutamyl-tRNA(Glu) | intracellular | 6.1.1.17, 6.1.1.24 | GQS_RS03770 or MetaCyc_GHEX_767_MONOMER | -
Glu-tRNA(Gln):L-glutamine amido-ligase(ADP-forming) | H2O + ATP + L-glutamine zwitterion + L-glutamyl-tRNA(Glu) ⇌ 2 H(+) + ADP + L-glutamate + Gln-tRNA(Gln) + phosphate | intracellular | 6.3.5.7 | gatD or gatE or MetaCyc_GHEX_641_MONOMER or MetaCyc_GHEX_644_MONOMER | -
L-Glutamine:tRNA(Gln) ligase (AMP-forming) | H(+) + diphosphate(3-) + AMP + Gln-tRNA(Gln) ⇌ ATP + L-glutamine zwitterion + tRNA(Gln) | intracellular | 6.1.1.18 | - | -
Asp-tRNA(Asn):L-glutamine amido-ligase (ADP-forming) | H2O + ATP + L-glutamine zwitterion + L-aspartyl-tRNA(Asn) ⇌ 2 H(+) + ADP + L-glutamate + Asn-tRNA(Asn) + phosphate | intracellular | 6.3.5.6 | MetaCyc_GHEX_641_MONOMER or MetaCyc_GHEX_644_MONOMER | -
L-Asparagine:tRNA(Asn) ligase (AMP-forming) | H(+) + diphosphate(3-) + AMP + Asn-tRNA(Asn) ⇌ L-asparagine zwitterion + ATP + tRNA(Asn) | intracellular | 6.1.1.22 | GQS_RS04950 or asnS or MetaCyc_GHEX_1008_MONOMER or MetaCyc_GHEX_2177_MONOMER | -
L-Aspartate:tRNAAsp ligase (AMP-forming) | ATP + L-aspartate(1-) + tRNA(Asn) ⇌ diphosphate(3-) + AMP + L-aspartyl-tRNA(Asn) | intracellular | 6.1.1.-, 6.1.1.23 | MetaCyc_GHEX_709_MONOMER | -
L-Aspartate:tRNA(Asp) ligase (AMP-forming) | ATP + L-aspartate(1-) + tRNA(Asp) ⇌ diphosphate(3-) + AMP + L-aspartyl-tRNA(Asn) | intracellular | 6.1.1.12, 6.1.1.23 | aspS or MetaCyc_GHEX_709_MONOMER | -
L-Isoleucine:tRNA(Ile) ligase (AMP-forming) | H(+) + diphosphate(3-) + AMP + L-isoleucyl-tRNA(Ile) ⇌ L-isoleucine zwitterion + ATP + tRNA(Ile) | intracellular | 6.1.1.5 | ileS or MetaCyc_GHEX_1256_MONOMER | -
L-Histidine:tRNA(His) ligase (AMP-forming) | H(+) + diphosphate(3-) + AMP + L-histidyl-tRNA(His) ⇌ L-histidine zwitterion + ATP + tRNA(His) | intracellular | 6.1.1.21 | hisS or MetaCyc_GHEX_1362_MONOMER | -
L-Phenylalanine:tRNA(Ala) ligase (AMP-forming) | H(+) + diphosphate(3-) + AMP + L-phenylalanyl-tRNA(Phe) ⇌ ATP + tRNA(Phe) + L-phenylalanine | intracellular | 6.1.1.20 | GQS_RS03195 or pheT or MetaCyc_GHEX_650_MONOMER or MetaCyc_GHEX_651_MONOMER | -
L-Arginine:tRNA(Arg) ligase (AMP-forming) | 2 H(+) + diphosphate(3-) + AMP + Arg-tRNA(Arg) ⇌ ATP + L-argininium(1+) + tRNA(Arg) | intracellular | 6.1.1.19 | GQS_RS02605 or MetaCyc_GHEX_532_MONOMER | -
glycine:tRNA(Gly) ligase (AMP-forming) | H(+) + diphosphate(3-) + AMP + glycyl-tRNA(Gly) ⇌ glycine + ATP + tRNA(Gly) | intracellular | 6.1.1.14 | glyS or MetaCyc_GHEX_355_MONOMER | -
L-Serine:tRNA(Ser) ligase (AMP-forming) | H(+) + diphosphate(3-) + AMP + L-seryl-tRNA(Ser) ⇌ ATP + L-serine + tRNA(Ser) | intracellular | 6.1.1.11 | serS or MetaCyc_GHEX_2054_MONOMER | -
L-serine:tRNASec ligase (AMP-forming) | H(+) + ATP + L-serine + tRNA(Sec) ⇌ diphosphate(3-) + AMP + L-seryl-tRNA(Sec) | intracellular | 6.1.1.11 | serS or MetaCyc_GHEX_2054_MONOMER | -
L-Methionine:tRNAMet ligase (AMP-forming) | H(+) + diphosphate(3-) + AMP + Met-tRNA(Met) ⇌ ATP + L-methionine zwitterion + tRNA(Met) | intracellular | 6.1.1.10 | metG or MetaCyc_GHEX_436_MONOMER | -
L-Valine:tRNAVal ligase (AMP-forming) | H(+) + diphosphate(3-) + AMP + L-valyl-tRNA(Val) ⇌ L-valine zwitterion + ATP + tRNA(Val) | intracellular | 6.1.1.9 | GQS_RS01535 or MetaCyc_GHEX_315_MONOMER | -
L-Alanine:tRNA(Ala) ligase (AMP-forming) | H(+) + diphosphate(3-) + AMP + Ala-tRNA(Ala) ⇌ ATP + L-alanine zwitterion + tRNA(Ala) | intracellular | 6.1.1.7 | alaS or MetaCyc_GHEX_1320_MONOMER or MetaCyc_GHEX_1348_MONOMER | -
L-Lysine:tRNALys ligase (AMP-forming) | H(+) + ATP + L-lysinium(1+) + MNXM95609 ⇌ diphosphate(3-) + AMP + L-lysyl-tRNA(Lys) | intracellular | 6.1.1.6 | lysS or MetaCyc_GHEX_1749_MONOMER | -
L-Leucine:tRNA(Leu) ligase (AMP-forming) | H(+) + diphosphate(3-) + AMP + Leu-tRNA(Leu) ⇌ L-leucine zwitterion + ATP + tRNA(Leu) | intracellular | 6.1.1.4 | leuS or MetaCyc_GHEX_916_MONOMER | -
L-Threonine:tRNA(Thr) ligase (AMP-forming) | H(+) + diphosphate(3-) + AMP + L-threonyl-tRNA(Thr) ⇌ L-threonine zwitterion + ATP + tRNA(Thr) | intracellular | 6.1.1.3 | GQS_RS03300 or MetaCyc_GHEX_672_MONOMER | -
L-Tryptophan -tRNA(Trp) ligase (AMP-forming) | H(+) + diphosphate(3-) + AMP + L-tryptophyl-tRNA(Trp) ⇌ ATP + tRNA(Trp) + L-tryptophan zwitterion | intracellular | 6.1.1.2 | GQS_RS07065 or MetaCyc_GHEX_1437_MONOMER | -
L-Tyrosine:tRNA(Tyr) ligase (AMP-forming) | H(+) + diphosphate(3-) + AMP + L-tyrosyl-tRNA(Tyr) ⇌ ATP + L-tyrosine zwitterion + tRNA(Tyr) | intracellular | 6.1.1.1 | GQS_RS10585 or MetaCyc_GHEX_2150_MONOMER | -
L-proline:tRNA(Pro) ligase (AMP-forming) | H(+) + diphosphate(3-) + AMP + L-prolyl-tRNA(Pro) ⇌ L-proline + ATP + tRNA(Pro) | intracellular | 6.1.1.15 | proS or MetaCyc_GHEX_448_MONOMER | -
L-Glutamate:tRNA(Gln) ligase (AMP-forming) | H(+) + ATP + tRNA(Gln) + L-glutamate ⇌ diphosphate(3-) + AMP + L-glutamyl-tRNA(Glu) | intracellular | 6.1.1.24 | - | -

Genes: GQS_RS03770, MetaCyc_GHEX_767_MONOMER, ileS, MetaCyc_GHEX_1256_MONOMER, GQS_RS04950, asnS, MetaCyc_GHEX_1008_MONOMER, MetaCyc_GHEX_2177_MONOMER, hisS, MetaCyc_GHEX_1362_MONOMER, GQS_RS03195, pheT, MetaCyc_GHEX_650_MONOMER, MetaCyc_GHEX_651_MONOMER, GQS_RS02605, MetaCyc_GHEX_532_MONOMER, cysS, MetaCyc_GHEX_411_MONOMER, glyS, MetaCyc_GHEX_355_MONOMER, aspS, MetaCyc_GHEX_709_MONOMER, serS, MetaCyc_GHEX_2054_MONOMER, metG, MetaCyc_GHEX_436_MONOMER, GQS_RS01535, MetaCyc_GHEX_315_MONOMER, alaS, MetaCyc_GHEX_1320_MONOMER, MetaCyc_GHEX_1348_MONOMER, lysS, MetaCyc_GHEX_1749_MONOMER, leuS, MetaCyc_GHEX_916_MONOMER, GQS_RS03300, MetaCyc_GHEX_672_MONOMER, GQS_RS07065, MetaCyc_GHEX_1437_MONOMER, GQS_RS10585, MetaCyc_GHEX_2150_MONOMER, proS, MetaCyc_GHEX_448_MONOMER, gatD, gatE, MetaCyc_GHEX_641_MONOMER, MetaCyc_GHEX_644_MONOMER

Subsystem: Aminoacyl-tRNA biosynthesis